Caprolactam degradation in Starkeya novella (strain ATCC 8093 / DSM 506 / CCM 1077 / IAM 12100 / NBRC 12443 / NCIB 9113)
Subsystem of Path2Models BMID000000140370, a genome-scale metabolic model of Starkeya novella (strain ATCC 8093 / DSM 506 / CCM 1077 / IAM 12100 / NBRC 12443 / NCIB 9113). It holds 3 reactions and 4 genes.
The model assigns no subsystems; reactions are grouped by the KEGG pathway of their KEGG reaction, so a group may be only a fragment of its pathway. Arrows are two-way because the pipeline did not curate directions.

reaction | equation | compartment | EC | gene rule | PMID
(3S)-3-hydroxyacyl-CoA hydro-lyase | H2O + 2,3-didehydroadipoyl-CoA <-> 3-hydroxyadipyl-CoA | intracellular | 4.2.1.17 | Snov_0580 | -
(S)-3-hydroxyacyl-CoA:NAD+ oxidoreductase | H(+) + NADH(2-) + 3-oxoadipyl-CoA(5-) <-> 3-hydroxyadipyl-CoA + NAD(+) | intracellular | 1.1.1.157, 1.1.1.35 | Snov_3456 or MetaCyc_GCS4_3498_MONOMER | -
epsilon-Caprolactone lactonohydrolase | H2O + hexano-6-lactone <-> H(+) + 6-hydroxyhexanoate | intracellular | 3.1.1.-, 3.1.1.17 | Snov_3672 | -

Genes: Snov_0580, Snov_3456, MetaCyc_GCS4_3498_MONOMER, Snov_3672